Path2Models BMID000000141972: Methane metabolism
Organism: Halobacterium salinarum (strain ATCC 29341 / DSM 671 / R1)
28 reactions and 50 genes.
The model assigns no subsystems; reactions are grouped by the KEGG pathway of their KEGG reaction, so a group may be only a fragment of its pathway. Arrows are two-way because the pipeline did not curate directions.

- D-fructofuranose 1,6-bisphosphate(4-) <=> D-glyceraldehyde 3-phosphate + glycerone phosphate in the intracellular. D-fructose-1,6-bisphosphate D-glyceraldehyde-3-phosphate-lyase (glycerone-phosphate-forming) (EC 4.1.2.13), encoded by OE_RS01210 [OE1472F] or fba1 [OE2019F] or MetaCyc_GJVF_272_MONOMER or MetaCyc_GJVF_577_MONOMER. KEGG R01068, R01070.
- H2O + D-fructofuranose 1,6-bisphosphate(4-) <=> beta-D-fructofuranose 6-phosphate(2-) + phosphate in the intracellular. D-Fructose-1,6-bisphosphate 1-phosphohydrolase (EC 3.1.3.11), encoded by OE_RS02695 [OE2020F] or MetaCyc_GJVF_578_MONOMER or MetaCyc_GJVF_1132_MONOMER. KEGG R00762, R04780.
- H(+) + D-fructofuranose 1,6-bisphosphate(4-) + ADP <=> ATP + beta-D-fructofuranose 6-phosphate(2-) in the intracellular. ATP:D-fructose-6-phosphate 1-phosphotransferase (EC 2.7.1.11), encoded by OE_RS02695 [OE2020F]. KEGG R00756, R04779.
- H(+) + NADH(2-) + oxaloacetate <=> NAD(+) + (S)-malate in the intracellular. (S)-malate:NAD+ oxidoreductase (EC 1.1.1.299, 1.1.1.37, 1.1.1.38), encoded by mdh [OE4323F] or MetaCyc_GJVF_1928_MONOMER. KEGG R00342.
- H(+) + NADH(2-) + 3-phospho-hydroxypyruvate <=> 3-phospho-D-glycerate + NAD(+) in the intracellular. 3-Phospho-D-glycerate:NAD+ 2-oxidoreductase (EC 1.1.1.95), encoded by serA [OE4408F] or MetaCyc_GJVF_101_MONOMER or MetaCyc_GJVF_1179_MONOMER or MetaCyc_GJVF_1977_MONOMER. KEGG R01513.
- 3-phospho-D-glycerate <=> 2-phospho-D-glycerate in the intracellular. 2-Phospho-D-glycerate 2,3-phosphomutase (EC 5.4.2.1, 5.4.2.4), encoded by gpmI [OE3653R] or MetaCyc_GJVF_1528_MONOMER. KEGG R01518.
- H2O + phosphoenolpyruvate <=> 2-phospho-D-glycerate in the intracellular. 2-phospho-D-glycerate hydro-lyase (phosphoenolpyruvate-forming) (EC 4.2.1.11), encoded by eno [OE2640F] or MetaCyc_GJVF_943_MONOMER. KEGG R00658.
- H(+) + NADH(2-) + formaldehyde <=> methanol + NAD(+) in the intracellular. methanol:NAD+ oxidoreductase (EC 1.1.1.244), encoded by katG [OE5186R]. KEGG R00605.
- hydrogen peroxide + formaldehyde <=> methanol + dioxygen in the intracellular. Methanol:oxygen oxidereductase (EC 1.1.3.13), encoded by katG [OE5186R]. KEGG R00608.
- 2 H(+) + 2 ferrocytochrome c + formaldehyde <=> methanol + 2 ferricytochrome c in the intracellular. methanol:ferricytochrome-c oxidoreductase (EC 1.1.2.7), encoded by katG [OE5186R]. KEGG R01146.
- H2O + O-phospho-L-serine <=> L-serine + phosphate in the intracellular. O-phospho-L-serine phosphohydrolase (EC 3.1.3.2, 3.1.3.26, 3.1.3.3, 3.1.3.8), encoded by serB [OE4405R] or MetaCyc_GJVF_1976_MONOMER. KEGG R00582.
- (6R)-5,10-methylenetetrahydrofolate + H2O + glycine <=> L-serine + (6S)-5,6,7,8-tetrahydrofolate in the intracellular. 5,10-Methylenetetrahydrofolate:glycine hydroxymethyltransferase (EC 2.1.2.1), encoded by glyA [OE3036F] or gcvT [OE3278R] or OE_RS10310 [OE4705R] or MetaCyc_GJVF_1163_MONOMER. KEGG R00945.
- H2O + glycine + 5,10-methylenetetrahydromethanopterin(3-) <=> L-serine + 5,6,7,8-tetrahydromethanopterin(3-) in the intracellular. 5,10-methylenetetrahydromethanopterin:glycine hydroxymethyltransferase (EC 2.1.2.-, 2.1.2.1), encoded by glyA [OE3036F]. KEGG R09099.
- L-serine + glyoxylate <=> glycine + 3-hydroxypyruvate in the intracellular. L-Serine:glyoxylate aminotransferase (EC 2.6.1.45), encoded by glyA [OE3036F]. KEGG R00588.
- H(+) + oxaloacetate + phosphate <=> CO(2) + H2O + phosphoenolpyruvate in the intracellular. phosphate:oxaloacetate carboxy-lyase (adding phosphate;phosphoenolpyruvate-forming) (EC 4.1.1.31), encoded by ppcA [OE4169F]. KEGG R00345.
- H(+) + CO(2) + reduced ferredoxin + acetyl-CoA(4-) <=> CoA + oxidized ferredoxin + pyruvate in the intracellular. pyruvate:ferredoxin 2-oxidoreductase (CoA-acetylating) (EC 1.2.7.-, 1.2.7.1), encoded by OE_RS00655 [OE1260R] or OE_RS07465 [OE3712R] or pdhA [OE4113F] or OE_RS08625 [OE4114F] or OE_RS08630 [OE4115F] or lpdA [OE4116F] or MetaCyc_GJVF_928_MONOMER or MetaCyc_GJVF_929_MONOMER. KEGG R01196.
- H2O + pyruvate + ATP <=> 2 H(+) + AMP + phosphoenolpyruvate + phosphate in the intracellular. ATP:pyruvate,water phosphotransferase (EC 2.7.9.2), encoded by ppsA [OE1500R] or pyk [OE1495R] or MetaCyc_GJVF_289_MONOMER. KEGG R00199.
- H2O + 5,10-(methanylylidene)tetrahydromethanopterin(2-) <=> H(+) + N(5)-formyl-5,6,7,8-tetrahydromethanopterin(3-) in the intracellular. 5,10-Methenyltetrahydromethanopterin 10-hydrolase (decyclizing) (EC 3.5.4.27), encoded by mch [OE3383R] or MetaCyc_GJVF_1371_MONOMER. KEGG R03464.
- H(+) + GMP(3-) + F420-0(2-) <=> 7,8-didemethyl-8-hydroxy-5-deazariboflavin + L-lactyl-2-diphospho-5'-guanosine in the intracellular. (2S)-lactyl-2-diphospho-5'-guanosine:7,8-didemethyl-8-hydroxy-5-deazariboflavin lactylphosphotransferase (EC 2.7.8.28), encoded by cofD [OE3057F] or MetaCyc_GJVF_1174_MONOMER. KEGG R09398.
- 3 H(+) + NH4(+) + 7,8-didemethyl-8-hydroxy-5-deazariboflavin + oxalate(2-) + 2 5'-deoxyadenosine + 2 L-methionine zwitterion <=> H(+) + 3-(4-hydroxyphenyl)pyruvate + 2 S-adenosyl-L-methionine + H2O + 5-amino-6-(D-ribitylamino)uracil in the intracellular. 4-hydroxyphenylpyruvate:5-amino-6-(D-ribitylamino)uracil 4-hydroxybenzyltransferase (EC 2.5.1.77), encoded by cofG [OE3722F] or MetaCyc_GJVF_1570_MONOMER or MetaCyc_GJVF_1571_MONOMER. KEGG R09396.
- H(+) + (2S)-2-phospholactate + GTP <=> diphosphate(3-) + L-lactyl-2-diphospho-5'-guanosine in the intracellular. GTP:2-phospho-L-lactate guanylyltransferase (EC 2.7.7.68), encoded by cofC [OE3721F] or MetaCyc_GJVF_1569_MONOMER. KEGG R09397.
- diphosphate(3-) + AMP + acetyl-CoA(4-) <=> CoA + acetate + ATP in the intracellular. Acetate:CoA ligase (AMP-forming) (EC 6.2.1.1), encoded by OE_RS01880 [OE1726F] or acs [OE2450F]. KEGG R00235.
- acetyl phosphate(2-) + ADP <=> acetate + ATP in the intracellular. ATP:acetate phosphotransferase (EC 2.7.2.1, 2.7.2.15), encoded by MetaCyc_GJVF_535_MONOMER. KEGG R00315.
- formaldehyde + glutathione <=> S-(hydroxymethyl)glutathione(1-) in the intracellular. S-(hydroxymethyl)glutathione synthase (EC 4.4.1.22), no gene assigned. KEGG R06982.
- 2-oxoglutarate + O-phospho-L-serine <=> 3-phospho-hydroxypyruvate + L-glutamate in the intracellular. 3-Phosphoserine:2-oxoglutarate aminotransferase (EC 2.6.1.52), no gene assigned. KEGG R04173.
- H(+) + F420-0(2-) + GTP + L-glutamate <=> H(+) + coenzyme F420-1(3-) + GDP(2-) + phosphate in the intracellular. L-glutamate:coenzyme F420-0 ligase (GDP-forming) (EC 6.3.2.31), encoded by OE_RS10095 [OE4628R]. KEGG R09399.
- H(+) + coenzyme F420-1(3-) + GTP + L-glutamate <=> H(+) + GDP(2-) + coenzyme gamma-F420-2(4-) + phosphate in the intracellular. L-glutamate:coenzyme F420-1 ligase (GDP-forming) (EC 6.3.2.34), encoded by OE_RS10095 [OE4628R]. KEGG R09400.
- CoA + acetyl phosphate(2-) <=> acetyl-CoA(4-) + phosphate in the intracellular. acetyl-CoA:phosphate acetyltransferase (EC 2.3.1.8), encoded by MetaCyc_GJVF_775_MONOMER. KEGG R00230.

Genes: OE_RS01210, fba1, MetaCyc_GJVF_272_MONOMER, MetaCyc_GJVF_577_MONOMER, eno, MetaCyc_GJVF_943_MONOMER, gpmI, MetaCyc_GJVF_1528_MONOMER, OE_RS02695, MetaCyc_GJVF_578_MONOMER, MetaCyc_GJVF_1132_MONOMER, OE_RS01880, acs, mdh, MetaCyc_GJVF_1928_MONOMER, serA, MetaCyc_GJVF_101_MONOMER, MetaCyc_GJVF_1179_MONOMER, MetaCyc_GJVF_1977_MONOMER, serB, MetaCyc_GJVF_1976_MONOMER, glyA, gcvT, OE_RS10310, MetaCyc_GJVF_1163_MONOMER, ppcA, ppsA, pyk, MetaCyc_GJVF_289_MONOMER, mch, MetaCyc_GJVF_1371_MONOMER, cofG, MetaCyc_GJVF_1570_MONOMER, MetaCyc_GJVF_1571_MONOMER, cofD, MetaCyc_GJVF_1174_MONOMER, cofC, MetaCyc_GJVF_1569_MONOMER, OE_RS10095, katG, OE_RS00655, OE_RS07465, pdhA, OE_RS08625, OE_RS08630, lpdA, MetaCyc_GJVF_928_MONOMER, MetaCyc_GJVF_929_MONOMER, MetaCyc_GJVF_535_MONOMER, MetaCyc_GJVF_775_MONOMER